glucosinolate biosynthesis from hexahomomethionine in an organism or community that the file does not name
Subsystem of filtered-Reactions.tbl (DriesClose/Validation-PaRMMoSaHN), a genome-scale metabolic model of an organism or community that the file does not name. It holds 7 reactions and 5 genes.

1. L-Cysteine hydrogen-sulfide-lyase (deaminating; pyruvate-forming) (rxn00566_c0), EC 4.4.1.1, 4.2.1.15
   H2O + L-Cysteine -> H+ + Pyruvate + NH3 + H2S  (cytosol)
   Genes: EGBHEG_14115 or EGBHEG_16955 or EGBHEG_23870 or EGBHEG_23875 or EGBHEG_25975
   KEGG R00782; MetaNetX MNXR96994

2. L-Cystine L-Cysteine-lyase (deaminating) (rxn01735_c0), EC 4.4.1.1, 4.2.1.15
   H2O + L-Cystine <-> Pyruvate + NH3 + Thiocysteine  (cytosol)
   Genes: EGBHEG_14115 or EGBHEG_16955 or EGBHEG_23870 or EGBHEG_23875 or EGBHEG_25975
   KEGG R02408; MetaNetX MNXR96943

3. Cystathionine L-homocysteine-lyase (deaminating) (rxn00950_c0), EC 4.4.1.13, 4.4.1.6, 4.4.1.8
   H2O + Cystathionine -> Pyruvate + NH3 + Homocysteine  (cytosol)
   Genes: EGBHEG_14115 or EGBHEG_16955 or EGBHEG_23875 or EGBHEG_25975

4. Selenocystathionine L-homocysteine-lyase (deaminating) (rxn03379_c0), EC 4.4.1.13, 4.4.1.6, 4.4.1.8
   H2O + Selenocystathionine -> Pyruvate + NH3 + Selenohomocysteine  (cytosol)
   Genes: EGBHEG_14115 or EGBHEG_16955 or EGBHEG_23875 or EGBHEG_25975
   KEGG R04941; MetaNetX MNXR104316

5. S-Alkyl-L-cysteine alkylthiol-lyase (deaminating) (rxn06282_c0), EC 4.4.1.13, 4.4.1.6, 4.4.1.8
   H2O + H+ + S-Alkyl-L-cysteine -> Pyruvate + NH3 + Alkyl thiol  (cytosol)
   Genes: EGBHEG_14115 or EGBHEG_16955 or EGBHEG_23875 or EGBHEG_25975
   KEGG R02953; MetaNetX MNXR107849

6. RS-CH2-CH(NH3+)COO- thiol-lyase (deaminating) (rxn06404_c0), EC 4.4.1.13, 4.4.1.6, 4.4.1.8
   H2O + H+ + S-Aryl-L-cysteine -> Pyruvate + NH3 + RSH  (cytosol)
   Genes: EGBHEG_14115 or EGBHEG_16955 or EGBHEG_23875 or EGBHEG_25975
   KEGG R03528; MetaNetX MNXR108231

7. L-cystathionine L-homocysteine-lyase (deaminating; pyruvate-forming) (rxn15166_c0), EC 4.4.1.13, 4.4.1.6, 4.4.1.8
   H2O + (2R)-2-azaniumyl-4-{[(2R)-2-azaniumyl-2-carboxylatoethyl]sulfanyl}butanoate -> Pyruvate + NH3 + Homocysteine  (cytosol)
   Genes: EGBHEG_14115 or EGBHEG_16955 or EGBHEG_23875 or EGBHEG_25975

Genes: EGBHEG_14115, EGBHEG_16955, EGBHEG_23870, EGBHEG_23875, EGBHEG_25975